One subsystem of Holdemania_filiformis_VPI_J1_31B_1_DSM_12042 (opencobra/cobratoolbox), a genome-scale metabolic model of Holdemania filiformis: 470 reactions and 4 genes (part 2 of 3).

159. Beta-galactosidase, mucin-type O-glycans, extracellular
   mucin-type O-glycan No 130 + H2O => mucin-type O-glycan No 168 + D-Galactose  (extracellular space)
   Genes: 545696.5.peg.385

160. Beta-N-acetylhexosaminidase, mucin-type O-glycans, extracellular
   mucin-type O-glycan No 168 + H2O => mucin-type O-glycan No 190 + N-acetyl-D-glucosamine  (extracellular space)
   Genes: 545696.5.peg.1238

161. Alpha-L-fucosidase, mucin-type O-glycans, extracellular
   released mucin-type O-glycan No 121 + H2O => released mucin-type O-glycan No 123 + L-fucose  (extracellular space)
   Genes: 545696.5.peg.749 or 545696.5.peg.2038

162. Alpha-L-fucosidase, mucin-type O-glycans, extracellular
   released mucin-type O-glycan No 127 + H2O => released mucin-type O-glycan No 132 + L-fucose  (extracellular space)
   Genes: 545696.5.peg.749 or 545696.5.peg.2038

163. Alpha-L-fucosidase, mucin-type O-glycans, extracellular
   released mucin-type O-glycan No 128 + H2O => released mucin-type O-glycan No 130 + L-fucose  (extracellular space)
   Genes: 545696.5.peg.749 or 545696.5.peg.2038

164. Beta-galactosidase, mucin-type O-glycans, extracellular
   released mucin-type O-glycan No 130 + H2O => released mucin-type O-glycan No 168 + D-Galactose  (extracellular space)
   Genes: 545696.5.peg.385

165. Beta-N-acetylhexosaminidase, mucin-type O-glycans, extracellular
   released mucin-type O-glycan No 168 + H2O => released mucin-type O-glycan No 190 + N-acetyl-D-glucosamine  (extracellular space)
   Genes: 545696.5.peg.1238

166. Alpha-L-fucosidase, mucin-type O-glycans, extracellular
   released mucin-type O-glycan No 129 + H2O => released mucin-type O-glycan No 131 + L-fucose  (extracellular space)
   Genes: 545696.5.peg.749 or 545696.5.peg.2038

167. Beta-galactosidase, mucin-type O-glycans, extracellular
   released mucin-type O-glycan No 131 + H2O => released mucin-type O-glycan No 169 + D-Galactose  (extracellular space)
   Genes: 545696.5.peg.385

168. Beta-N-acetylhexosaminidase, mucin-type O-glycans, extracellular
   released mucin-type O-glycan No 169 + H2O => released mucin-type O-glycan No 191 + N-acetyl-D-glucosamine  (extracellular space)
   Genes: 545696.5.peg.1238

169. Alpha-L-fucosidase, mucin-type O-glycans, extracellular
   released mucin-type O-glycan No 133 + H2O => released mucin-type O-glycan No 135 + L-fucose  (extracellular space)
   Genes: 545696.5.peg.749 or 545696.5.peg.2038

170. Alpha-L-fucosidase, mucin-type O-glycans, extracellular
   released mucin-type O-glycan No 134 + H2O => released mucin-type O-glycan No 136 + L-fucose  (extracellular space)
   Genes: 545696.5.peg.749 or 545696.5.peg.2038

171. Alpha-L-fucosidase, mucin-type O-glycans, extracellular
   mucin-type O-glycan No 129 + H2O => mucin-type O-glycan No 131 + L-fucose  (extracellular space)
   Genes: 545696.5.peg.749 or 545696.5.peg.2038

172. Beta-galactosidase, mucin-type O-glycans, extracellular
   mucin-type O-glycan No 131 + H2O => mucin-type O-glycan No 169 + D-Galactose  (extracellular space)
   Genes: 545696.5.peg.385

173. Beta-N-acetylhexosaminidase, mucin-type O-glycans, extracellular
   mucin-type O-glycan No 169 + H2O => mucin-type O-glycan No 191 + N-acetyl-D-glucosamine  (extracellular space)
   Genes: 545696.5.peg.1238

174. Alpha-L-fucosidase, mucin-type O-glycans, extracellular
   mucin-type O-glycan No 133 + H2O => mucin-type O-glycan No 135 + L-fucose  (extracellular space)
   Genes: 545696.5.peg.749 or 545696.5.peg.2038

175. Alpha-L-fucosidase, mucin-type O-glycans, extracellular
   released mucin-type O-glycan No 162 + H2O => released mucin-type O-glycan No 126 + L-fucose  (extracellular space)
   Genes: 545696.5.peg.749 or 545696.5.peg.2038

176. Beta-galactosidase, mucin-type O-glycans, extracellular
   released mucin-type O-glycan No 126 + H2O => released mucin-type O-glycan No 165 + D-Galactose  (extracellular space)
   Genes: 545696.5.peg.385

177. Beta-N-acetylhexosaminidase, mucin-type O-glycans, extracellular
   released mucin-type O-glycan No 165 + H2O => released mucin-type O-glycan No 187 + N-acetyl-D-glucosamine  (extracellular space)
   Genes: 545696.5.peg.1238

178. Alpha-L-fucosidase, mucin-type O-glycans, extracellular
   mucin-type O-glycan No 134 + H2O => mucin-type O-glycan No 136 + L-fucose  (extracellular space)
   Genes: 545696.5.peg.749 or 545696.5.peg.2038

179. Alpha-L-fucosidase, mucin-type O-glycans, extracellular
   released mucin-type O-glycan No 17 + H2O => released mucin-type O-glycan No 19 + L-fucose  (extracellular space)
   Genes: 545696.5.peg.749 or 545696.5.peg.2038

180. Alpha-L-fucosidase, mucin-type O-glycans, extracellular
   released mucin-type O-glycan No 33 + H2O => released mucin-type O-glycan No 75 + L-fucose  (extracellular space)
   Genes: 545696.5.peg.749 or 545696.5.peg.2038

181. Beta-galactosidase, mucin-type O-glycans, extracellular
   released mucin-type O-glycan No 75 + H2O => released mucin-type O-glycan No 146 + D-Galactose  (extracellular space)
   Genes: 545696.5.peg.385

182. Alpha-L-fucosidase, mucin-type O-glycans, extracellular
   released mucin-type O-glycan No 146 + H2O => released mucin-type O-glycan No 23 + L-fucose  (extracellular space)
   Genes: 545696.5.peg.749 or 545696.5.peg.2038

183. Alpha-L-fucosidase, mucin-type O-glycans, extracellular
   released mucin-type O-glycan No 146 + H2O => released mucin-type O-glycan No 144 + L-fucose  (extracellular space)
   Genes: 545696.5.peg.749 or 545696.5.peg.2038

184. Beta-galactosidase, mucin-type O-glycans, extracellular
   released mucin-type O-glycan No 144 + H2O => released mucin-type O-glycan No 182 + D-Galactose  (extracellular space)
   Genes: 545696.5.peg.385

185. Alpha-L-fucosidase, mucin-type O-glycans, extracellular
   released mucin-type O-glycan No 182 + H2O => Beta-1,6-N-acetylglucosamine-N-acetylgalactosamine + L-fucose  (extracellular space)
   Genes: 545696.5.peg.749 or 545696.5.peg.2038

186. Alpha-L-fucosidase, mucin-type O-glycans, extracellular
   released mucin-type O-glycan No 144 + H2O => released Core 2 + L-fucose  (extracellular space)
   Genes: 545696.5.peg.749 or 545696.5.peg.2038

187. Alpha-L-fucosidase, mucin-type O-glycans, extracellular
   released mucin-type O-glycan No 75 + H2O => released mucin-type O-glycan No 74 + L-fucose  (extracellular space)
   Genes: 545696.5.peg.749 or 545696.5.peg.2038

188. Beta-galactosidase, mucin-type O-glycans, extracellular
   released mucin-type O-glycan No 74 + H2O => released mucin-type O-glycan No 141 + D-Galactose  (extracellular space)
   Genes: 545696.5.peg.385

189. Beta-galactosidase, mucin-type O-glycans, extracellular
   released mucin-type O-glycan No 141 + H2O => released mucin-type O-glycan No 182 + D-Galactose  (extracellular space)
   Genes: 545696.5.peg.385

190. Alpha-L-fucosidase, mucin-type O-glycans, extracellular
   released mucin-type O-glycan No 141 + H2O => released mucin-type O-glycan No 148 + L-fucose  (extracellular space)
   Genes: 545696.5.peg.749 or 545696.5.peg.2038

191. Beta-galactosidase, mucin-type O-glycans, extracellular
   released mucin-type O-glycan No 148 + H2O => Beta-1,6-N-acetylglucosamine-N-acetylgalactosamine + D-Galactose  (extracellular space)
   Genes: 545696.5.peg.385

192. Beta-galactosidase, mucin-type O-glycans, extracellular
   released mucin-type O-glycan No 74 + H2O => released mucin-type O-glycan No 144 + D-Galactose  (extracellular space)
   Genes: 545696.5.peg.385

193. Alpha-L-fucosidase, mucin-type O-glycans, extracellular
   released mucin-type O-glycan No 74 + H2O => released mucin-type O-glycan No 79 + L-fucose  (extracellular space)
   Genes: 545696.5.peg.749 or 545696.5.peg.2038

194. Beta-galactosidase, mucin-type O-glycans, extracellular
   released mucin-type O-glycan No 79 + H2O => released Core 2 + D-Galactose  (extracellular space)
   Genes: 545696.5.peg.385

195. Beta-galactosidase, mucin-type O-glycans, extracellular
   released mucin-type O-glycan No 79 + H2O => released mucin-type O-glycan No 148 + D-Galactose  (extracellular space)
   Genes: 545696.5.peg.385

196. Alpha-L-fucosidase, mucin-type O-glycans, extracellular
   released mucin-type O-glycan No 75 + H2O => released mucin-type O-glycan No 25 + L-fucose  (extracellular space)
   Genes: 545696.5.peg.749 or 545696.5.peg.2038

197. Beta-galactosidase, mucin-type O-glycans, extracellular
   released mucin-type O-glycan No 25 + H2O => released mucin-type O-glycan No 23 + D-Galactose  (extracellular space)
   Genes: 545696.5.peg.385

198. Alpha-L-fucosidase, mucin-type O-glycans, extracellular
   released mucin-type O-glycan No 25 + H2O => released mucin-type O-glycan No 77 + L-fucose  (extracellular space)
   Genes: 545696.5.peg.749 or 545696.5.peg.2038

199. Beta-galactosidase, mucin-type O-glycans, extracellular
   released mucin-type O-glycan No 77 + H2O => released Core 2 + D-Galactose  (extracellular space)
   Genes: 545696.5.peg.385

200. Beta-galactosidase, mucin-type O-glycans, extracellular
   released mucin-type O-glycan No 77 + H2O => released mucin-type O-glycan No 148 + D-Galactose  (extracellular space)
   Genes: 545696.5.peg.385

201. Alpha-L-fucosidase, mucin-type O-glycans, extracellular
   released mucin-type O-glycan No 33 + H2O => released mucin-type O-glycan No 70 + L-fucose  (extracellular space)
   Genes: 545696.5.peg.749 or 545696.5.peg.2038

202. Beta-galactosidase, mucin-type O-glycans, extracellular
   released mucin-type O-glycan No 70 + H2O => released mucin-type O-glycan No 145 + D-Galactose  (extracellular space)
   Genes: 545696.5.peg.385

203. Alpha-L-fucosidase, mucin-type O-glycans, extracellular
   released mucin-type O-glycan No 145 + H2O => released mucin-type O-glycan No 141 + L-fucose  (extracellular space)
   Genes: 545696.5.peg.749 or 545696.5.peg.2038

204. Alpha-L-fucosidase, mucin-type O-glycans, extracellular
   released mucin-type O-glycan No 145 + H2O => released mucin-type O-glycan No 142 + L-fucose  (extracellular space)
   Genes: 545696.5.peg.749 or 545696.5.peg.2038

205. Alpha-L-fucosidase, mucin-type O-glycans, extracellular
   released mucin-type O-glycan No 142 + H2O => released mucin-type O-glycan No 148 + L-fucose  (extracellular space)
   Genes: 545696.5.peg.749 or 545696.5.peg.2038

206. Alpha-L-fucosidase, mucin-type O-glycans, extracellular
   released mucin-type O-glycan No 70 + H2O => released mucin-type O-glycan No 74 + L-fucose  (extracellular space)
   Genes: 545696.5.peg.749 or 545696.5.peg.2038

207. Alpha-L-fucosidase, mucin-type O-glycans, extracellular
   released mucin-type O-glycan No 70 + H2O => released mucin-type O-glycan No 27 + L-fucose  (extracellular space)
   Genes: 545696.5.peg.749 or 545696.5.peg.2038

208. Beta-galactosidase, mucin-type O-glycans, extracellular
   released mucin-type O-glycan No 27 + H2O => released mucin-type O-glycan No 142 + D-Galactose  (extracellular space)
   Genes: 545696.5.peg.385

209. Alpha-L-fucosidase, mucin-type O-glycans, extracellular
   released mucin-type O-glycan No 27 + H2O => released mucin-type O-glycan No 79 + L-fucose  (extracellular space)
   Genes: 545696.5.peg.749 or 545696.5.peg.2038

210. Alpha-L-fucosidase, mucin-type O-glycans, extracellular
   released mucin-type O-glycan No 33 + H2O => released mucin-type O-glycan No 76 + L-fucose  (extracellular space)
   Genes: 545696.5.peg.749 or 545696.5.peg.2038

211. Alpha-L-fucosidase, mucin-type O-glycans, extracellular
   released mucin-type O-glycan No 76 + H2O => released mucin-type O-glycan No 25 + L-fucose  (extracellular space)
   Genes: 545696.5.peg.749 or 545696.5.peg.2038

212. Alpha-L-fucosidase, mucin-type O-glycans, extracellular
   released mucin-type O-glycan No 76 + H2O => released mucin-type O-glycan No 27 + L-fucose  (extracellular space)
   Genes: 545696.5.peg.749 or 545696.5.peg.2038

213. Alpha-L-fucosidase, mucin-type O-glycans, extracellular
   released mucin-type O-glycan No 34 + H2O => released mucin-type O-glycan No 91 + L-fucose  (extracellular space)
   Genes: 545696.5.peg.749 or 545696.5.peg.2038

214. Beta-galactosidase, mucin-type O-glycans, extracellular
   released mucin-type O-glycan No 91 + H2O => released mucin-type O-glycan No 139 + D-Galactose  (extracellular space)
   Genes: 545696.5.peg.385

215. Alpha-L-fucosidase, mucin-type O-glycans, extracellular
   released mucin-type O-glycan No 139 + H2O => released mucin-type O-glycan No 160 + L-fucose  (extracellular space)
   Genes: 545696.5.peg.749 or 545696.5.peg.2038

216. Alpha-L-fucosidase, mucin-type O-glycans, extracellular
   released mucin-type O-glycan No 91 + H2O => released mucin-type O-glycan No 112 + L-fucose  (extracellular space)
   Genes: 545696.5.peg.749 or 545696.5.peg.2038

217. Beta-galactosidase, mucin-type O-glycans, extracellular
   released mucin-type O-glycan No 112 + H2O => released mucin-type O-glycan No 160 + D-Galactose  (extracellular space)
   Genes: 545696.5.peg.385

218. Alpha-L-fucosidase, mucin-type O-glycans, extracellular
   released mucin-type O-glycan No 34 + H2O => released mucin-type O-glycan No 94 + L-fucose  (extracellular space)
   Genes: 545696.5.peg.749 or 545696.5.peg.2038

219. Alpha-L-fucosidase, mucin-type O-glycans, extracellular
   released mucin-type O-glycan No 94 + H2O => released mucin-type O-glycan No 112 + L-fucose  (extracellular space)
   Genes: 545696.5.peg.749 or 545696.5.peg.2038

220. Alpha-L-fucosidase, mucin-type O-glycans, extracellular
   released mucin-type O-glycan No 35 + H2O => released mucin-type O-glycan No 31 + L-fucose  (extracellular space)
   Genes: 545696.5.peg.749 or 545696.5.peg.2038

221. Beta-galactosidase, mucin-type O-glycans, extracellular
   released mucin-type O-glycan No 31 + H2O => released mucin-type O-glycan No 137 + D-Galactose  (extracellular space)
   Genes: 545696.5.peg.385

222. Beta-N-acetylhexosaminidase, mucin-type O-glycans, extracellular
   released mucin-type O-glycan No 137 + H2O => released mucin-type O-glycan No 195 + N-acetyl-D-glucosamine  (extracellular space)
   Genes: 545696.5.peg.1238

223. Alpha-L-fucosidase, mucin-type O-glycans, extracellular
   released mucin-type O-glycan No 195 + H2O => released mucin-type O-glycan No 196 + L-fucose  (extracellular space)
   Genes: 545696.5.peg.749 or 545696.5.peg.2038

224. Alpha-L-fucosidase, mucin-type O-glycans, extracellular
   released mucin-type O-glycan No 137 + H2O => released mucin-type O-glycan No 158 + L-fucose  (extracellular space)
   Genes: 545696.5.peg.749 or 545696.5.peg.2038

225. Beta-N-acetylhexosaminidase, mucin-type O-glycans, extracellular
   released mucin-type O-glycan No 158 + H2O => released mucin-type O-glycan No 196 + N-acetyl-D-glucosamine  (extracellular space)
   Genes: 545696.5.peg.1238

226. Alpha-L-fucosidase, mucin-type O-glycans, extracellular
   released mucin-type O-glycan No 31 + H2O => released mucin-type O-glycan No 97 + L-fucose  (extracellular space)
   Genes: 545696.5.peg.749 or 545696.5.peg.2038

227. Beta-galactosidase, mucin-type O-glycans, extracellular
   released mucin-type O-glycan No 97 + H2O => released mucin-type O-glycan No 158 + D-Galactose  (extracellular space)
   Genes: 545696.5.peg.385

228. Alpha-L-fucosidase, mucin-type O-glycans, extracellular
   released mucin-type O-glycan No 35 + H2O => released mucin-type O-glycan No 92 + L-fucose  (extracellular space)
   Genes: 545696.5.peg.749 or 545696.5.peg.2038

229. Alpha-L-fucosidase, mucin-type O-glycans, extracellular
   released mucin-type O-glycan No 92 + H2O => released mucin-type O-glycan No 97 + L-fucose  (extracellular space)
   Genes: 545696.5.peg.749 or 545696.5.peg.2038

230. Alpha-L-fucosidase, mucin-type O-glycans, extracellular
   released mucin-type O-glycan No 36 + H2O => released mucin-type O-glycan No 90 + L-fucose  (extracellular space)
   Genes: 545696.5.peg.749 or 545696.5.peg.2038

231. Beta-galactosidase, mucin-type O-glycans, extracellular
   released mucin-type O-glycan No 90 + H2O => released mucin-type O-glycan No 138 + D-Galactose  (extracellular space)
   Genes: 545696.5.peg.385

232. Alpha-L-fucosidase, mucin-type O-glycans, extracellular
   released mucin-type O-glycan No 90 + H2O => released mucin-type O-glycan No 111 + L-fucose  (extracellular space)
   Genes: 545696.5.peg.749 or 545696.5.peg.2038

233. Beta-galactosidase, mucin-type O-glycans, extracellular
   released mucin-type O-glycan No 111 + H2O => released mucin-type O-glycan No 159 + D-Galactose  (extracellular space)
   Genes: 545696.5.peg.385

234. Alpha-L-fucosidase, mucin-type O-glycans, extracellular
   released mucin-type O-glycan No 36 + H2O => released mucin-type O-glycan No 93 + L-fucose  (extracellular space)
   Genes: 545696.5.peg.749 or 545696.5.peg.2038

235. Beta-galactosidase, mucin-type O-glycans, extracellular
   released mucin-type O-glycan No 93 + H2O => released mucin-type O-glycan No 140 + D-Galactose  (extracellular space)
   Genes: 545696.5.peg.385

236. Alpha-L-fucosidase, mucin-type O-glycans, extracellular
   released mucin-type O-glycan No 93 + H2O => released mucin-type O-glycan No 111 + L-fucose  (extracellular space)
   Genes: 545696.5.peg.749 or 545696.5.peg.2038

237. Alpha-L-fucosidase, mucin-type O-glycans, extracellular
   released mucin-type O-glycan No 37 + H2O => released mucin-type O-glycan No 85 + L-fucose  (extracellular space)
   Genes: 545696.5.peg.749 or 545696.5.peg.2038

238. Beta-galactosidase, mucin-type O-glycans, extracellular
   released mucin-type O-glycan No 85 + H2O => released mucin-type O-glycan No 155 + D-Galactose  (extracellular space)
   Genes: 545696.5.peg.385

239. Alpha-L-fucosidase, mucin-type O-glycans, extracellular
   released mucin-type O-glycan No 155 + H2O => released mucin-type O-glycan No 156 + L-fucose  (extracellular space)
   Genes: 545696.5.peg.749 or 545696.5.peg.2038

240. Alpha-L-fucosidase, mucin-type O-glycans, extracellular
   released mucin-type O-glycan No 85 + H2O => released mucin-type O-glycan No 110 + L-fucose  (extracellular space)
   Genes: 545696.5.peg.749 or 545696.5.peg.2038

241. Beta-galactosidase, mucin-type O-glycans, extracellular
   released mucin-type O-glycan No 110 + H2O => released mucin-type O-glycan No 156 + D-Galactose  (extracellular space)
   Genes: 545696.5.peg.385

242. Alpha-L-fucosidase, mucin-type O-glycans, extracellular
   released mucin-type O-glycan No 37 + H2O => released mucin-type O-glycan No 86 + L-fucose  (extracellular space)
   Genes: 545696.5.peg.749 or 545696.5.peg.2038

243. Alpha-L-fucosidase, mucin-type O-glycans, extracellular
   released mucin-type O-glycan No 86 + H2O => released mucin-type O-glycan No 110 + L-fucose  (extracellular space)
   Genes: 545696.5.peg.749 or 545696.5.peg.2038

244. Alpha-L-fucosidase, mucin-type O-glycans, extracellular
   released mucin-type O-glycan No 38 + H2O => released mucin-type O-glycan No 84 + L-fucose  (extracellular space)
   Genes: 545696.5.peg.749 or 545696.5.peg.2038

245. Alpha-L-fucosidase, mucin-type O-glycans, extracellular
   released mucin-type O-glycan No 38 + H2O => released mucin-type O-glycan No 87 + L-fucose  (extracellular space)
   Genes: 545696.5.peg.749 or 545696.5.peg.2038

246. Alpha-L-fucosidase, mucin-type O-glycans, extracellular
   released mucin-type O-glycan No 87 + H2O => released mucin-type O-glycan No 109 + L-fucose  (extracellular space)
   Genes: 545696.5.peg.749 or 545696.5.peg.2038

247. Alpha-L-fucosidase, mucin-type O-glycans, extracellular
   released mucin-type O-glycan No 40 + H2O => released mucin-type O-glycan No 80 + L-fucose  (extracellular space)
   Genes: 545696.5.peg.749 or 545696.5.peg.2038

248. Beta-galactosidase, mucin-type O-glycans, extracellular
   released mucin-type O-glycan No 80 + H2O => released mucin-type O-glycan No 149 + D-Galactose  (extracellular space)
   Genes: 545696.5.peg.385

249. Beta-N-acetylhexosaminidase, mucin-type O-glycans, extracellular
   released mucin-type O-glycan No 149 + H2O => released mucin-type O-glycan No 143 + N-acetyl-D-glucosamine  (extracellular space)
   Genes: 545696.5.peg.1238

250. Alpha-L-fucosidase, mucin-type O-glycans, extracellular
   released mucin-type O-glycan No 149 + H2O => released mucin-type O-glycan No 154 + L-fucose  (extracellular space)
   Genes: 545696.5.peg.749 or 545696.5.peg.2038

251. Beta-N-acetylhexosaminidase, mucin-type O-glycans, extracellular
   released mucin-type O-glycan No 154 + H2O => N-acetyl-D-glucosamine + released F1alpha antigen  (extracellular space)
   Genes: 545696.5.peg.1238

252. Beta-N-acetylhexosaminidase, mucin-type O-glycans, extracellular
   released mucin-type O-glycan No 80 + H2O => released mucin-type O-glycan No 28 + N-acetyl-D-glucosamine  (extracellular space)
   Genes: 545696.5.peg.1238

253. Alpha-L-fucosidase, mucin-type O-glycans, extracellular
   released mucin-type O-glycan No 80 + H2O => released mucin-type O-glycan No 83 + L-fucose  (extracellular space)
   Genes: 545696.5.peg.749 or 545696.5.peg.2038

254. Beta-galactosidase, mucin-type O-glycans, extracellular
   released mucin-type O-glycan No 83 + H2O => released mucin-type O-glycan No 154 + D-Galactose  (extracellular space)
   Genes: 545696.5.peg.385

255. Beta-N-acetylhexosaminidase, mucin-type O-glycans, extracellular
   released mucin-type O-glycan No 83 + H2O => released mucin-type O-glycan No 46 + N-acetyl-D-glucosamine  (extracellular space)
   Genes: 545696.5.peg.1238

256. Alpha-L-fucosidase, mucin-type O-glycans, extracellular
   released mucin-type O-glycan No 40 + H2O => released mucin-type O-glycan No 32 + L-fucose  (extracellular space)
   Genes: 545696.5.peg.749 or 545696.5.peg.2038

257. Beta-N-acetylhexosaminidase, mucin-type O-glycans, extracellular
   released mucin-type O-glycan No 32 + H2O => released mucin-type O-glycan No 26 + N-acetyl-D-glucosamine  (extracellular space)
   Genes: 545696.5.peg.1238

258. Alpha-L-fucosidase, mucin-type O-glycans, extracellular
   released mucin-type O-glycan No 32 + H2O => released mucin-type O-glycan No 83 + L-fucose  (extracellular space)
   Genes: 545696.5.peg.749 or 545696.5.peg.2038

259. Alpha-L-fucosidase, mucin-type O-glycans, extracellular
   released mucin-type O-glycan No 41 + H2O => released mucin-type O-glycan No 89 + L-fucose  (extracellular space)
   Genes: 545696.5.peg.749 or 545696.5.peg.2038

260. Beta-N-acetylhexosaminidase, mucin-type O-glycans, extracellular
   released mucin-type O-glycan No 89 + H2O => released mucin-type O-glycan No 109 + N-acetyl-D-glucosamine  (extracellular space)
   Genes: 545696.5.peg.1238

261. Alpha-L-fucosidase, mucin-type O-glycans, extracellular
   released mucin-type O-glycan No 42 + H2O => released mucin-type O-glycan No 104 + L-fucose  (extracellular space)
   Genes: 545696.5.peg.749 or 545696.5.peg.2038

262. Alpha-L-fucosidase, mucin-type O-glycans, extracellular
   released mucin-type O-glycan No 104 + H2O => released mucin-type O-glycan No 114 + L-fucose  (extracellular space)
   Genes: 545696.5.peg.749 or 545696.5.peg.2038

263. Alpha-L-fucosidase, mucin-type O-glycans, extracellular
   released mucin-type O-glycan No 42 + H2O => released mucin-type O-glycan No 105 + L-fucose  (extracellular space)
   Genes: 545696.5.peg.749 or 545696.5.peg.2038

264. Alpha-L-fucosidase, mucin-type O-glycans, extracellular
   released mucin-type O-glycan No 105 + H2O => released mucin-type O-glycan No 114 + L-fucose  (extracellular space)
   Genes: 545696.5.peg.749 or 545696.5.peg.2038

265. Alpha-L-fucosidase, mucin-type O-glycans, extracellular
   released mucin-type O-glycan No 47 + H2O => released mucin-type O-glycan No 82 + L-fucose  (extracellular space)
   Genes: 545696.5.peg.749 or 545696.5.peg.2038

266. Beta-galactosidase, mucin-type O-glycans, extracellular
   released mucin-type O-glycan No 82 + H2O => released mucin-type O-glycan No 153 + D-Galactose  (extracellular space)
   Genes: 545696.5.peg.385

267. Alpha-L-fucosidase, mucin-type O-glycans, extracellular
   released mucin-type O-glycan No 50 + H2O => released mucin-type O-glycan No 48 + L-fucose  (extracellular space)
   Genes: 545696.5.peg.749 or 545696.5.peg.2038

268. Beta-galactosidase, mucin-type O-glycans, extracellular
   released mucin-type O-glycan No 48 + H2O => Alpha-2,6-N-acetylneuraminate-N-acetylgalactosamine + D-Galactose  (extracellular space)
   Genes: 545696.5.peg.385

269. Alpha-L-fucosidase, mucin-type O-glycans, extracellular
   released mucin-type O-glycan No 55 + H2O => released mucin-type O-glycan No 98 + L-fucose  (extracellular space)
   Genes: 545696.5.peg.749 or 545696.5.peg.2038

270. Beta-galactosidase, mucin-type O-glycans, extracellular
   released mucin-type O-glycan No 98 + H2O => released mucin-type O-glycan No 32 + D-Galactose  (extracellular space)
   Genes: 545696.5.peg.385

271. Alpha-L-fucosidase, mucin-type O-glycans, extracellular
   released mucin-type O-glycan No 98 + H2O => released mucin-type O-glycan No 113 + L-fucose  (extracellular space)
   Genes: 545696.5.peg.749 or 545696.5.peg.2038

272. Beta-galactosidase, mucin-type O-glycans, extracellular
   released mucin-type O-glycan No 113 + H2O => released mucin-type O-glycan No 163 + D-Galactose  (extracellular space)
   Genes: 545696.5.peg.385

273. Beta-galactosidase, mucin-type O-glycans, extracellular
   released mucin-type O-glycan No 163 + H2O => released mucin-type O-glycan No 154 + D-Galactose  (extracellular space)
   Genes: 545696.5.peg.385

274. Beta-galactosidase, mucin-type O-glycans, extracellular
   released mucin-type O-glycan No 113 + H2O => released mucin-type O-glycan No 83 + D-Galactose  (extracellular space)
   Genes: 545696.5.peg.385

275. Alpha-L-fucosidase, mucin-type O-glycans, extracellular
   released mucin-type O-glycan No 55 + H2O => released mucin-type O-glycan No 99 + L-fucose  (extracellular space)
   Genes: 545696.5.peg.749 or 545696.5.peg.2038

276. Beta-galactosidase, mucin-type O-glycans, extracellular
   released mucin-type O-glycan No 99 + H2O => released mucin-type O-glycan No 161 + D-Galactose  (extracellular space)
   Genes: 545696.5.peg.385

277. Alpha-L-fucosidase, mucin-type O-glycans, extracellular
   released mucin-type O-glycan No 161 + H2O => released mucin-type O-glycan No 163 + L-fucose  (extracellular space)
   Genes: 545696.5.peg.749 or 545696.5.peg.2038

278. Alpha-L-fucosidase, mucin-type O-glycans, extracellular
   released mucin-type O-glycan No 99 + H2O => released mucin-type O-glycan No 113 + L-fucose  (extracellular space)
   Genes: 545696.5.peg.749 or 545696.5.peg.2038

279. Alpha-L-fucosidase, mucin-type O-glycans, extracellular
   released mucin-type O-glycan No 56 + H2O => released mucin-type O-glycan No 106 + L-fucose  (extracellular space)
   Genes: 545696.5.peg.749 or 545696.5.peg.2038

280. Beta-galactosidase, mucin-type O-glycans, extracellular
   released mucin-type O-glycan No 106 + H2O => released mucin-type O-glycan No 172 + D-Galactose  (extracellular space)
   Genes: 545696.5.peg.385

281. Alpha-L-fucosidase, mucin-type O-glycans, extracellular
   released mucin-type O-glycan No 172 + H2O => released mucin-type O-glycan No 173 + L-fucose  (extracellular space)
   Genes: 545696.5.peg.749 or 545696.5.peg.2038

282. Alpha-L-fucosidase, mucin-type O-glycans, extracellular
   released mucin-type O-glycan No 106 + H2O => released mucin-type O-glycan No 115 + L-fucose  (extracellular space)
   Genes: 545696.5.peg.749 or 545696.5.peg.2038

283. Beta-galactosidase, mucin-type O-glycans, extracellular
   released mucin-type O-glycan No 115 + H2O => released mucin-type O-glycan No 173 + D-Galactose  (extracellular space)
   Genes: 545696.5.peg.385

284. Alpha-L-fucosidase, mucin-type O-glycans, extracellular
   released mucin-type O-glycan No 56 + H2O => released mucin-type O-glycan No 107 + L-fucose  (extracellular space)
   Genes: 545696.5.peg.749 or 545696.5.peg.2038

285. Alpha-L-fucosidase, mucin-type O-glycans, extracellular
   released mucin-type O-glycan No 107 + H2O => released mucin-type O-glycan No 115 + L-fucose  (extracellular space)
   Genes: 545696.5.peg.749 or 545696.5.peg.2038

286. Alpha-L-fucosidase, mucin-type O-glycans, extracellular
   released mucin-type O-glycan No 59 + H2O => released mucin-type O-glycan No 8 + L-fucose  (extracellular space)
   Genes: 545696.5.peg.749 or 545696.5.peg.2038

287. Alpha-L-fucosidase, mucin-type O-glycans, extracellular
   released mucin-type O-glycan No 60 + H2O => released mucin-type O-glycan No 102 + L-fucose  (extracellular space)
   Genes: 545696.5.peg.749 or 545696.5.peg.2038

288. Beta-galactosidase, mucin-type O-glycans, extracellular
   released mucin-type O-glycan No 102 + H2O => released mucin-type O-glycan No 181 + D-Galactose  (extracellular space)
   Genes: 545696.5.peg.385

289. Beta-N-acetylhexosaminidase, mucin-type O-glycans, extracellular
   released mucin-type O-glycan No 181 + H2O => released mucin-type O-glycan No 192 + N-acetyl-D-glucosamine  (extracellular space)
   Genes: 545696.5.peg.1238

290. Alpha-L-fucosidase, mucin-type O-glycans, extracellular
   released mucin-type O-glycan No 61 + H2O => released mucin-type O-glycan No 58 + L-fucose  (extracellular space)
   Genes: 545696.5.peg.749 or 545696.5.peg.2038

291. Beta-galactosidase, mucin-type O-glycans, extracellular
   released mucin-type O-glycan No 58 + H2O => released mucin-type O-glycan No 16 + D-Galactose  (extracellular space)
   Genes: 545696.5.peg.385

292. Alpha-L-fucosidase, mucin-type O-glycans, extracellular
   released mucin-type O-glycan No 62 + H2O => released mucin-type O-glycan No 57 + L-fucose  (extracellular space)
   Genes: 545696.5.peg.749 or 545696.5.peg.2038

293. Beta-galactosidase, mucin-type O-glycans, extracellular
   released mucin-type O-glycan No 57 + H2O => released mucin-type O-glycan No 171 + D-Galactose  (extracellular space)
   Genes: 545696.5.peg.385

294. Beta-N-acetylhexosaminidase, mucin-type O-glycans, extracellular
   released mucin-type O-glycan No 171 + H2O => released mucin-type O-glycan No 193 + N-acetyl-D-glucosamine  (extracellular space)
   Genes: 545696.5.peg.1238

295. Alpha-L-fucosidase, mucin-type O-glycans, extracellular
   released mucin-type O-glycan No 63 + H2O => released mucin-type O-glycan No 81 + L-fucose  (extracellular space)
   Genes: 545696.5.peg.749 or 545696.5.peg.2038

296. Beta-galactosidase, mucin-type O-glycans, extracellular
   released mucin-type O-glycan No 81 + H2O => released mucin-type O-glycan No 152 + D-Galactose  (extracellular space)
   Genes: 545696.5.peg.385

297. Beta-N-acetylhexosaminidase, mucin-type O-glycans, extracellular
   released mucin-type O-glycan No 152 + H2O => released mucin-type O-glycan No 10 + N-acetyl-D-glucosamine  (extracellular space)
   Genes: 545696.5.peg.1238

298. Alpha-L-fucosidase, mucin-type O-glycans, extracellular
   released mucin-type O-glycan No 64 + H2O => released mucin-type O-glycan No 100 + L-fucose  (extracellular space)
   Genes: 545696.5.peg.749 or 545696.5.peg.2038

299. Beta-galactosidase, mucin-type O-glycans, extracellular
   released mucin-type O-glycan No 100 + H2O => released mucin-type O-glycan No 5 + D-Galactose  (extracellular space)
   Genes: 545696.5.peg.385

300. Beta-galactosidase, mucin-type O-glycans, extracellular
   released mucin-type O-glycan No 100 + H2O => released mucin-type O-glycan No 164 + D-Galactose  (extracellular space)
   Genes: 545696.5.peg.385

301. Beta-galactosidase, mucin-type O-glycans, extracellular
   released mucin-type O-glycan No 164 + H2O => released mucin-type O-glycan No 174 + D-Galactose  (extracellular space)
   Genes: 545696.5.peg.385

302. Beta-N-acetylhexosaminidase, mucin-type O-glycans, extracellular
   released mucin-type O-glycan No 164 + H2O => released mucin-type O-glycan No 186 + N-acetyl-D-glucosamine  (extracellular space)
   Genes: 545696.5.peg.1238

303. Alpha-L-fucosidase, mucin-type O-glycans, extracellular
   released mucin-type O-glycan No 67 + H2O => released mucin-type O-glycan No 65 + L-fucose  (extracellular space)
   Genes: 545696.5.peg.749 or 545696.5.peg.2038

304. Beta-galactosidase, mucin-type O-glycans, extracellular
   released mucin-type O-glycan No 65 + H2O => released mucin-type O-glycan No 178 + D-Galactose  (extracellular space)
   Genes: 545696.5.peg.385

305. Beta-N-acetylhexosaminidase, mucin-type O-glycans, extracellular
   released mucin-type O-glycan No 178 + H2O => released mucin-type O-glycan No 188 + N-acetyl-D-glucosamine  (extracellular space)
   Genes: 545696.5.peg.1238

306. Alpha-L-fucosidase, mucin-type O-glycans, extracellular
   released mucin-type O-glycan No 68 + H2O => released mucin-type O-glycan No 66 + L-fucose  (extracellular space)
   Genes: 545696.5.peg.749 or 545696.5.peg.2038

307. Beta-galactosidase, mucin-type O-glycans, extracellular
   released mucin-type O-glycan No 66 + H2O => released mucin-type O-glycan No 18 + D-Galactose  (extracellular space)
   Genes: 545696.5.peg.385

308. Beta-galactosidase, mucin-type O-glycans, extracellular
   released mucin-type O-glycan No 66 + H2O => released mucin-type O-glycan No 166 + D-Galactose  (extracellular space)
   Genes: 545696.5.peg.385

309. Beta-galactosidase, mucin-type O-glycans, extracellular
   released mucin-type O-glycan No 166 + H2O => released mucin-type O-glycan No 175 + D-Galactose  (extracellular space)
   Genes: 545696.5.peg.385

Subsystem: Mucin O-glycan degradation